One subsystem of AGORA2 Escherichia coli 99 0670, a genome-scale metabolic model of Escherichia coli 99 0670, version 2.01: 12 reactions and 24 genes.

- L-cysteinylglycine + H2O → L-cysteine + Glycine in the cytosol. Alanyl Aminopeptidase (Cys-Gly) (EC 3.4.11.1, 3.4.11.2, 3.4.11.23, 3.4.13.-, 3.4.13.18), encoded by (WP_001018194.1 or BC77_RS21870) or BC77_RS00040 or BC77_RS09065 or BC77_RS17745 or BC77_RS21395 or (BC77_RS26860 or BC77_RS26865) or (BC77_RS08165 or WP_000133587.1) or (BC77_RS26860 or BC77_RS26865 or BC77_RS23050).
- ATP + L-cysteine + L-glutamate → ADP + gamma-L-Glutamyl-L-cysteine + H+ + phosphate in the cytosol. Gamma-Glutamylcysteine Synthetase (EC 6.3.2.2), encoded by BC77_RS07505 or WP_000611787.1.
- ATP + gamma-L-Glutamyl-L-cysteine + Glycine → ADP + Reduced glutathione + H+ + phosphate in the cytosol. Glutathione Synthetase (EC 6.3.2.3), encoded by BC77_RS06165 or WP_000593272.1.
- 15(S)-HPETE(1-) + 2 Reduced glutathione ⇌ Oxidized glutathione + H2O + (15S)-15-Hydroxy-5,8,11-cis-13-trans-eicosatetraenoate in the cytosol. Glutathione: 15-HPETE oxidoreductase, encoded by WP_001154193.1 or BC77_RS12605.
- 2 Reduced glutathione + NADP+ ⇌ Oxidized glutathione + H+ + NADPH in the cytosol. glutathione disulfide reductase (EC 1.8.1.7), encoded by BC77_RS03775.
- 2 Reduced glutathione + Hydrogen peroxide → Oxidized glutathione + 2 H2O in the cytosol. Glutathione Peroxidase (EC 1.11.1.9), encoded by (BC77_RS12605 or WP_001154193.1) or (WP_001154193.1 or BC77_RS12605).
- (gamma-Glutamylcysteine)n-glycine + Reduced glutathione ⇌ [Glu(-Cys)]n+1-Gly + Glycine in the cytosol. Glutathione:poly(4-glutamyl-cysteinyl)glycine 4-glutamylcysteinyltransferase, encoded by WP_000595064.1.
- 5-oxoprolinate + ATP + 2 H2O → ADP + L-glutamate + H+ + phosphate in the cytosol. 5-Oxoproline Amidohydrolase (ATP-Hydrolysing) (Ir) (EC 3.5.2.9), encoded by WP_000105566.1 or BC77_RS06210.
- L-3-Cyanoalanine + L-glutamate + H+ ⇌ gamma-Glutamyl-beta-cyanoalanine + H2O in the cytosol. (5-Glutamyl)-peptide:amino-acid 5-glutamyltransferase (EC 2.3.2.2), encoded by BC77_RS04170.
- L-3-Cyanoalanine + L-glutamate + 2 H+ → gamma-Glutamyl-3-aminopropiononitrile + CO2 + H2O in the cytosol. (5-Glutamyl)-peptide:amino-acid 5-glutamyltransferase (EC 2.3.2.2), encoded by BC77_RS04170.
- L-cysteinylglycine + L-glutamate → Reduced glutathione + H2O in the cytosol. Gamma-glutamyltransferase (EC 2.3.2.2), encoded by BC77_RS04170.
- N1,N8-Bis(glutathionyl)spermidine + Hydroperoxide ⇌ H2O + ROH + Trypanothione disulfide in the cytosol. trypanothione:hydroperoxide oxidoreductase, encoded by WP_001068682.1 or WP_000152320.1.

Genes: BC77_RS04170, WP_001018194.1, BC77_RS21870, BC77_RS00040, BC77_RS09065, BC77_RS17745, BC77_RS21395, BC77_RS26860, BC77_RS26865, BC77_RS08165, WP_000133587.1, BC77_RS23050, BC77_RS07505, WP_000611787.1, WP_001154193.1, BC77_RS12605, BC77_RS03775, BC77_RS06165, WP_000593272.1, WP_000105566.1, BC77_RS06210, WP_000595064.1, WP_001068682.1, WP_000152320.1

Subsystem: Glutathione metabolism